One subsystem of EMBL GEMs Escherichia coli O104 H4 str 2011C 3493, a genome-scale metabolic model of Escherichia coli O104 H4 str 2011C 3493: 4 reactions and 4 genes.
The model file names no subsystems; reactions are grouped by the subsystem or pathway that their identifiers have in BiGG, VMH, KEGG or MetaCyc, so a group may be only a fragment of its pathway.

- Aminoacetaldehyde + H2O + NAD+ => Glycine + 2 H+ + NADH in the cytosol. Aminoacetaldehyde oxidation, encoded by YP_006776917.1 or YP_006778005.1.
- 3 H2O + 3 NADP+ + Methanethiol <=> 4 H+ + Methanesulfonate + 3 NADPH in the cytosol. Metanesulfonate reductase  NADPH2 (EC 1.8.2.2), no gene assigned.
- 2 Reduced glutathione + Thiosulfate <=> Oxidized glutathione + Hydrogen sulfide + Sulfite in the cytosol. Thiosulfate Reductase (EC 2.8.1.3), no gene assigned.
- 5 H+ + 3 NADPH + Sulfite => 3 H2O + Hydrogen sulfide + 3 NADP+ in the cytosol. Sulfite reductase (NADPH2) (EC 1.8.1.2), encoded by YP_006777852.1 and YP_006777853.1.

Subsystem: Sulfur metabolism